One subsystem of SRR22360832_bin.28 (ParkinsonLab/Chicken_microbiome), a genome-scale metabolic model of an organism or community that the file does not name: 3 reactions and 3 genes.

1. ATP:acetate phosphotransferase, EC 2.7.2.1
   ATP + Acetate <-> ADP + Acetylphosphate  (cytosol)
   Genes: k141_94166_51716_50517

2. acetyl-CoA:phosphate acetyltransferase, EC 2.3.1.8
   Phosphate + Acetyl-CoA <-> CoA + Acetylphosphate  (cytosol)
   Genes: k141_94166_52717_51743

3. Butanoyl-CoA:acetate CoA-transferase, EC 2.8.3.8
   Acetate + Butyryl-CoA <-> Acetyl-CoA + Butyrate  (cytosol)
   Genes: k141_69653_2943_1639

Genes: k141_94166_52717_51743, k141_94166_51716_50517, k141_69653_2943_1639

Subsystem: gallate degradation III (anaerobic)